One subsystem of 1234380.3 (emmamglass/PATHGENN), a genome-scale metabolic model of Cutibacterium acnes C1: 7 reactions and 9 genes.
The model file names no subsystems; reactions are grouped by the subsystem or pathway that their identifiers have in BiGG, VMH, KEGG or MetaCyc, so a group may be only a fragment of its pathway.
Gene identifiers with a prefix, such as pacc:PAC1_05255, appear to be sequence matches in KEGG and can belong to other species.

- Carbamate + ATP <=> ADP + Carbamoylphosphate in the cytosol. ATP:carbamate phosphotransferase (EC 2.7.2.2), encoded by pacc:PAC1_05255 or haxi:HAALTHF_04080n or pacc:PAC1_05250 or pak:HMPREF0675_3646.
- N2 + 16 H2O + 16 ATP + 8 Reducedferredoxin <=> 16 ADP + 16 Phosphate + 2 NH3 + 6 H+ + 8 Oxidizedferredoxin + H2 in the cytosol. reduced ferredoxin:dinitrogen oxidoreductase (ATP-hydrolysing) (EC 1.18.6.1), encoded by dfg:B0537_10010.
- 2 H2O + 3 NADP + NH3 => 3 NADPH + 4 H+ + Nitrite in the cytosol. Nitrite Reductase (Nad(P)H) (EC 1.7.1.4), no gene assigned.
- 3 NADH + 4 H+ + Nitrite => NH4OH + H2O + 3 NAD in the cytosol. ammonium-hydroxide:NADP+ oxidoreductase (EC 1.7.1.4), encoded by daf:Desaf_3076.
- H+ + Nitrite + Cytochrome c2+ <=> NO + H2O + Cytochrome c3+ in the cytosol. Nitrite Reductase (No-Forming) (EC 1.7.2.1), encoded by pacc:PAC1_00475 or brv:CFK39_03585.
- 2 H2O + NH3 + 6 Cytochrome c3+ <=> 7 H+ + Nitrite + 6 Cytochrome c2+ in the cytosol. ammonia:ferricytochrome-c oxidoreductase (EC 1.7.2.2), encoded by dak:DaAHT2_0048.
- Oxidized azurin + H2O + NO <=> Reduced azurin + H+ + Nitrite in the cytosol. Nitric-Oxide:Oxidized Azurin Oxidoreductase (EC 1.7.2.1), encoded by pacc:PAC1_00475 or brv:CFK39_03585.

Subsystem: Nitrogen metabolism